Biotin metabolism - Providencia stuartii BE2467
KEGG pathway psta00780
Organism: Providencia stuartii BE2467 (Prokaryotes > Bacteria > Enterobacteria > Providencia)
Derived from the reference map by orthology, which does not show that the pathway is active here.
Only part of this genome's gene assignments is listed here.
Class: Metabolism > Metabolism of cofactors and vitamins

Pimeloyl-ACP biosynthesis, BioC-BioH pathway, malonyl-ACP => pimeloyl-ACP (module M00572, complete in this genome)
Step 1: Malonyl-[acyl-carrier protein] => Malonyl-[acp] methyl ester. S-Adenosyl-L-methionine + Malonyl-[acyl-carrier protein] <=> S-Adenosyl-L-homocysteine + Malonyl-[acp] methyl ester (R09543, EC 2.1.1.197). Catalysed by malonyl-CoA O-methyltransferase: BGK56_18745.
Step 2: Malonyl-[acp] methyl ester => 3-Ketoglutaryl-[acp] methyl ester. Malonyl-[acp] methyl ester + Malonyl-[acyl-carrier protein] <=> 3-Ketoglutaryl-[acp] methyl ester + CO2 + Acyl-carrier protein (R10115, EC 2.3.1.179, 2.3.1.41). Catalysed by 3-oxoacyl-[acyl-carrier-protein] synthase I: BGK56_05920; 3-oxoacyl-[acyl-carrier-protein] synthase II: BGK56_04995.
Step 3: 3-Ketoglutaryl-[acp] methyl ester => 3-Hydroxyglutaryl-[acp] methyl ester. 3-Ketoglutaryl-[acp] methyl ester + NADPH + H+ <=> 3-Hydroxyglutaryl-[acp] methyl ester + NADP+ (R10116, EC 1.1.1.100). Catalysed by 3-oxoacyl-[acyl-carrier protein] reductase: BGK56_04860, fabG (BGK56_05005), BGK56_11880, BGK56_12930, BGK56_13075.
Step 4: 3-Hydroxyglutaryl-[acp] methyl ester => Enoylglutaryl-[acp] methyl ester. 3-Hydroxyglutaryl-[acp] methyl ester <=> Enoylglutaryl-[acp] methyl ester + H2O (R10117, EC 4.2.1.59). Catalysed by 3-hydroxyacyl-[acyl-carrier-protein] dehydratase: BGK56_17875.
Step 5: Enoylglutaryl-[acp] methyl ester => Glutaryl-[acp] methyl ester. Enoylglutaryl-[acp] methyl ester + NADPH + H+ <=> Glutaryl-[acp] methyl ester + NADP+ (R10118, EC 1.3.1.10). Catalysed by enoyl-[acyl-carrier protein] reductase I: BGK56_01705.
Step 6: Glutaryl-[acp] methyl ester => 3-Ketopimeloyl-[acp] methyl ester. Glutaryl-[acp] methyl ester + Malonyl-[acyl-carrier protein] <=> 3-Ketopimeloyl-[acp] methyl ester + CO2 + Acyl-carrier protein (R10119, EC 2.3.1.179, 2.3.1.41). Catalysed by 3-oxoacyl-[acyl-carrier-protein] synthase I: BGK56_05920; 3-oxoacyl-[acyl-carrier-protein] synthase II: BGK56_04995.
Step 7: 3-Ketopimeloyl-[acp] methyl ester => 3-Hydroxypimeloyl-[acp] methyl ester. 3-Ketopimeloyl-[acp] methyl ester + NADPH + H+ <=> 3-Hydroxypimeloyl-[acp] methyl ester + NADP+ (R10120, EC 1.1.1.100). Catalysed by 3-oxoacyl-[acyl-carrier protein] reductase: BGK56_04860, fabG, BGK56_11880, BGK56_12930, BGK56_13075.
Step 8: 3-Hydroxypimeloyl-[acp] methyl ester => Enoylpimeloyl-[acp] methyl ester. 3-Hydroxypimeloyl-[acp] methyl ester <=> Enoylpimeloyl-[acp] methyl ester + H2O (R10121, EC 4.2.1.59). Catalysed by 3-hydroxyacyl-[acyl-carrier-protein] dehydratase: BGK56_17875.
Step 9: Enoylpimeloyl-[acp] methyl ester => Pimeloyl-[acyl-carrier protein] methyl ester. Enoylpimeloyl-[acp] methyl ester + NADPH + H+ <=> Pimeloyl-[acyl-carrier protein] methyl ester + NADP+ (R10122, EC 1.3.1.10). Catalysed by enoyl-[acyl-carrier protein] reductase I: BGK56_01705.
Step 10: Pimeloyl-[acyl-carrier protein] methyl ester => Pimeloyl-[acyl-carrier protein]. Pimeloyl-[acyl-carrier protein] methyl ester + H2O <=> Pimeloyl-[acyl-carrier protein] + Methanol (R09725, EC 3.1.1.85). Catalysed by pimeloyl-[acyl-carrier protein] methyl ester esterase: BGK56_12265.

Biotin biosynthesis, pimeloyl-ACP/CoA => biotin (module M00123, complete in this genome)
Step 1: Pimeloyl-[acyl-carrier protein] => 8-Amino-7-oxononanoate. Pimeloyl-[acyl-carrier protein] + L-Alanine <=> 8-Amino-7-oxononanoate + Acyl-carrier protein + CO2 (R10124, EC 2.3.1.47). Catalysed by 8-amino-7-oxononanoate synthase: BGK56_18740.
Step 2: New starting compound: Pimeloyl-CoA => 8-Amino-7-oxononanoate. Pimeloyl-CoA + L-Alanine <=> 8-Amino-7-oxononanoate + CoA + CO2 (R03210, EC 2.3.1.47). Catalysed by 8-amino-7-oxononanoate synthase: BGK56_18740.
Step 3: 8-Amino-7-oxononanoate => 7,8-Diaminononanoate. S-Adenosyl-L-methionine + 8-Amino-7-oxononanoate <=> S-Adenosyl-4-methylthio-2-oxobutanoate + 7,8-Diaminononanoate (R03231, EC 2.6.1.62). Catalysed by adenosylmethionine---8-amino-7-oxononanoate aminotransferase: BGK56_18730.
Step 4: 7,8-Diaminononanoate => Dethiobiotin. ATP + 7,8-Diaminononanoate + CO2 <=> ADP + Orthophosphate + Dethiobiotin (R03182, EC 6.3.3.3). Catalysed by dethiobiotin synthetase: BGK56_03275, BGK56_18750.
Step 5: Dethiobiotin => Biotin. Dethiobiotin + Sulfur donor + 2 S-Adenosyl-L-methionine + 2 e- + 2 H+ <=> Biotin + 2 L-Methionine + 2 5'-Deoxyadenosine (R01078, EC 2.8.1.6). Catalysed by biotin synthase: BGK56_18735.

Further reactions
* 8-Amino-7-(carboxyamino)nonanoate => Dethiobiotin. 8-Amino-7-(carboxyamino)nonanoate + ATP <=> Dethiobiotin + ADP + Orthophosphate (R12934, EC 6.3.3.3). Catalysed by dethiobiotin synthetase: BGK56_03275, BGK56_18750.
* Biotin => Biotinyl-5'-AMP. ATP + Biotin <=> Diphosphate + Biotinyl-5'-AMP (R01074, EC 6.3.4.15). Catalysed by BirA family transcriptional regulator, biotin operon repressor / biotin---[acetyl-CoA-carboxylase] ligase: BGK56_14210.
* Biotinyl-5'-AMP => Holo-[carboxylase]. Biotinyl-5'-AMP + Apo-[carboxylase] <=> AMP + Holo-[carboxylase] (R05145, EC 6.3.4.15). Catalysed by BirA family transcriptional regulator, biotin operon repressor / biotin---[acetyl-CoA-carboxylase] ligase: BGK56_14210.

Modules complete in this genome
* Biotin biosynthesis, pimeloyl-ACP/CoA => biotin (M00123)
* Pimeloyl-ACP biosynthesis, BioC-BioH pathway, malonyl-ACP => pimeloyl-ACP (M00572)
